One subsystem of Model Exported from COBRA Toolbox (emilpaulitz/PCM), a genome-scale metabolic model of Arabidopsis thaliana: 3 reactions and 7 genes.

- NAD+ + Malate ⇌ NADH + Oxaloacetate + H+, proton in the chloroplast. (S)-malate:NAD+ oxidoreductase (EC 1.1.1.37), encoded by LOC4327423.
- H2O, water + [FA0705] CoA 2:0 [Acetyl coenzyme A] + Oxaloacetate → CoA + H+, proton + Citrate in the chloroplast. acetyl-CoA:oxaloacetate C-acetyltransferase (thioester-hydrolysing) (EC 2.3.3.1, 2.3.3.3, 2.3.3.5, 2.3.3.16), encoded by lcl_NC_029257.1_prot_XP_015627140.1_972 or lcl_NC_029266.1_prot_XP_015618050.1_1718.
- Citrate ⇌ H2O, water + cis-Aconitate in the chloroplast. citrate hydro-lyase (cis-aconitate-forming) (EC 4.2.1.3), encoded by LOC4331547 or LOC9270306 or lcl_NC_029258.1_prot_XP_015631409.1_407 or lcl_NC_029263.1_prot_XP_015650034.1_668.

Subsystem: MetaCyc:glyoxylate cycle